Cardiolipin Biosynthesis CL(a-13:0/i-13:0/16:0/18:2(9Z,11Z)) (SMP0433366)

Organism: Mus musculus
Category: Metabolite Pathway / Metabolic

Description:
Cardiolipin (CL) is an important component of the inner mitochondrial membrane where it constitutes about 20% of the total lipid composition. It is essential for the optimal function of numerous enzymes that are involved in mitochondrial energy metabolism (Wikipedia). Cardiolipin biosynthesis occurs mainly in the mitochondria, but there also exists an alternative synthesis route for CDP-diacylglycerol that takes place in the endoplasmic reticulum. This second route may supplement this pathway. All membrane-localized enzymes are coloured dark green in the image. First, dihydroxyacetone phosphate (or glycerone phosphate) from glycolysis is used by the cytosolic enzyme glycerol-3-phosphate dehydrogenase [NAD(+)] to synthesize sn-glycerol 3-phosphate. Second, the mitochondrial outer membrane enzyme glycerol-3-phosphate acyltransferase esterifies an acyl-group to the sn-1 position of sn-glycerol 3-phosphate to form 1-acyl-sn-glycerol 3-phosphate (lysophosphatidic acid or LPA). Third, the enzyme 1-acyl-sn-glycerol-3-phosphate acyltransferase converts LPA into phosphatidic acid (PA or 1,2-diacyl-sn-glycerol 3-phosphate) by esterifying an acyl-group to the sn-2 position of the glycerol backbone. PA is then transferred to the inner mitochondrial membrane to continue cardiolipin synthesis. Fourth, magnesium-dependent phosphatidate cytidylyltransferase catalyzes the conversion of PA into CDP-diacylglycerol. Fifth, CDP-diacylglycerol--glycerol-3-phosphate 3-phosphatidyltransferase synthesizes phosphatidylglycerophosphate (PGP). Sixth, phosphatidylglycerophosphatase and protein-tyrosine phosphatase dephosphorylates PGP to form phosphatidylglycerol (PG). Last, cardiolipin synthase catalyzes the synthesis of cardiolipin by transferring a phosphatidyl group from a second CDP-diacylglycerol to PG. It requires a divalent metal cation cofactor.

Reactions among these elements:
1. Dihydroxyacetone phosphate + NADH => Glycerol 3-phosphate + NAD; catalyst: Glycerol-3-phosphate dehydrogenase [NAD(+)], cytoplasmic (Gpd1)
2. Anteisotridecanoyl-CoA + Glycerol 3-phosphate => Coenzyme A + LysoPA(a-13:0/0:0); catalyst: Glycerol-3-phosphate acyltransferase
3. LysoPA(a-13:0/0:0) + Isotridecanoyl-CoA => PA(a-13:0/i-13:0) + Coenzyme A; catalyst: 1-Acyl-sn-glycerol-3-phosphate acyltransferase epsilon
4. Cytidine triphosphate + PA(a-13:0/i-13:0) => Pyrophosphate + CDP-DG(a-13:0/i-13:0); catalyst: Phosphatidate cytidylyltransferase 2
5. CDP-DG(a-13:0/i-13:0) + Glycerol 3-phosphate => PGP(a-13:0/i-13:0) + Cytidine monophosphate; catalyst: CDP-diacylglycerol--glycerol-3-phosphate 3-phosphatidyltransferase, mitochondrial

Proteins:
Glycerol-3-phosphate dehydrogenase [NAD(+)], cytoplasmic (Gpd1, P13707); Glycerol-3-phosphate dehydrogenase [NAD(+)], cytoplasmic (Gpd1, Q5DTS5); 1-Acyl-sn-glycerol-3-phosphate acyltransferase epsilon (Agpat5, Q9D1E8); 1-acyl-sn-glycerol-3-phosphate acyltransferase epsilon (Agpat5, Q8CGN6); Phosphatidate cytidylyltransferase 2 (Cds2, Q99L43); Phosphatidate cytidylyltransferase 2 (Cds2, Q6NSU1); CDP-diacylglycerol--glycerol-3-phosphate 3-phosphatidyltransferase, mitochondrial (Pgs1, Q8BHF7); CDP-diacylglycerol--glycerol-3-phosphate 3-phosphatidyltransferase, mitochondrial (Pgs1, Q8R4R7); Phosphatidylglycerophosphatase and protein-tyrosine phosphatase 1 (Ptpmt1, Q66GT5); Phosphatidylglycerophosphatase and protein-tyrosine phosphatase 1 (Ptpmt1, Q9D622); Glycerol-3-phosphate acyltransferase; Cardiolipin synthase

Genes in the diagram:
Gpam, Crls1

Metabolites:
Anteisotridecanoyl-CoA; CDP-DG(a-13:0/i-13:0); Coenzyme A; Cytidine monophosphate; Cytidine triphosphate; Dihydroxyacetone phosphate; Glycerol 3-phosphate; Hydrogen Ion; Isotridecanoyl-CoA; LysoPA(a-13:0/0:0); NAD; NADH; PA(a-13:0/i-13:0); PG(16:0/16:0); PGP(a-13:0/i-13:0); Phosphate; Pyrophosphate; Water

References:
PMID 3027100, PMID 3755721, PMID 3015943, PMID 1721057, PMID 16682971, PMID 16141072